Path2Models BMID000000141659: Fatty acid elongation
Organism: Pseudoxanthomonas suwonensis (strain 11-1)
25 reactions and 9 genes.
The model assigns no subsystems; reactions are grouped by the KEGG pathway of their KEGG reaction, so a group may be only a fragment of its pathway. Arrows are two-way because the pipeline did not curate directions.

1. butanoyl-CoA:acetyl-CoA C-butanoyltransferase (MNXR343_i), EC 2.3.1.155, 2.3.1.16, 2.3.1.9
   CoA + 3-oxohexanoyl-CoA ⇌ acetyl-CoA(4-) + butanoyl-CoA  (intracellular)
   Genes: Psesu_0097 or Psesu_1637 or Psesu_1391

2. Hexanoyl-CoA:acetyl-CoA C-acyltransferase (MNXR344_i), EC 2.3.1.155, 2.3.1.16, 2.3.1.9
   CoA + 3-oxooctanoyl-CoA ⇌ acetyl-CoA(4-) + hexanoyl-CoA  (intracellular)
   Genes: Psesu_1391

3. Octanoyl-CoA:acetyl-CoA C-acyltransferase (MNXR345_i), EC 2.3.1.155, 2.3.1.16, 2.3.1.9
   CoA + 3-oxodecanoyl-CoA ⇌ acetyl-CoA(4-) + octanoyl-CoA(4-)  (intracellular)
   Genes: Psesu_1391

4. Decanoyl-CoA:acetyl-CoA C-acyltransferase (MNXR346_i), EC 2.3.1.155, 2.3.1.16, 2.3.1.9
   CoA + 3-oxolauroyl-CoA ⇌ acetyl-CoA(4-) + decanoyl-CoA  (intracellular)
   Genes: Psesu_1391

5. Lauroyl-CoA:acetyl-CoA C-acyltransferase (MNXR347_i), EC 2.3.1.155, 2.3.1.16, 2.3.1.9
   CoA + 3-oxotetradecanoyl-CoA ⇌ acetyl-CoA(4-) + lauroyl-CoA(4-)  (intracellular)
   Genes: Psesu_1391

6. myristoyl-CoA:acetylCoA C-myristoyltransferase (MNXR348_i), EC 2.3.1.155, 2.3.1.16, 2.3.1.9
   CoA + 3-oxopalmitoyl-CoA(4-) ⇌ acetyl-CoA(4-) + myristoyl-CoA(4-)  (intracellular)
   Genes: Psesu_1391

7. trans-Tetradec-2-enoyl-CoA reductase (MNXR15513_i), EC 1.3.1.38, 1.3.1.8
   H(+) + NADPH + trans-tetradec-2-enoyl-CoA ⇌ myristoyl-CoA(4-) + NADP(+)  (intracellular)
   Genes: Psesu_0526

8. hexadecanoyl-CoA:NADP+ trans-2-oxidoreductase (MNXR14765_i), EC 1.3.1.38, 1.3.1.8
   H(+) + (E)-hexadec-2-enoyl-CoA + NADPH ⇌ NADP(+) + palmitoyl-CoA  (intracellular)
   Genes: Psesu_0526

9. trans-Dodec-2-enoyl-CoA reductase (MNXR15466_i), EC 1.3.1.38, 1.3.1.8
   H(+) + NADPH + trans-dodec-2-enoyl-CoA(4-) ⇌ lauroyl-CoA(4-) + NADP(+)  (intracellular)
   Genes: Psesu_0526

10. trans-Dec-2-enoyl-CoA reductase (MNXR15771_i), EC 1.3.1.38, 1.3.1.8
   H(+) + trans-dec-2-enoyl-CoA + NADPH ⇌ decanoyl-CoA + NADP(+)  (intracellular)
   Genes: Psesu_0526

11. trans-Oct-2-enoyl-CoA reductase (MNXR11079_i), EC 1.3.1.38, 1.3.1.8
   H(+) + NADPH + trans-oct-2-enoyl-CoA ⇌ octanoyl-CoA(4-) + NADP(+)  (intracellular)
   Genes: Psesu_0526

12. trans-Hex-2-enoyl-CoA reductase (MNXR11078_i), EC 1.3.1.38, 1.3.1.8
   H(+) + NADPH + trans-hex-2-enoyl-CoA ⇌ NADP(+) + hexanoyl-CoA  (intracellular)
   Genes: Psesu_0526

13. Palmitoyl-CoA hydrolase (MNXR1988_i), EC 3.1.2.2, 3.1.2.22
   H2O + palmitoyl-CoA ⇌ H(+) + palmitate + CoA  (intracellular)
   Genes: Psesu_2124 or Psesu_0737 or Psesu_1699

14. (S)-hydroxyhexanoyl-CoA:NAD+ oxidoreductase (MNXR2901_i), EC 1.1.1.211, 1.1.1.35
   H(+) + NADH(2-) + 3-oxohexanoyl-CoA ⇌ (S)-3-hydroxyhexanoyl-CoA + NAD(+)  (intracellular)
   Genes: Psesu_1392 or Psesu_1994

15. (S)-Hydroxyhexanoyl-CoA hydro-lyase (MNXR1866_i), EC 4.2.1.-, 4.2.1.17, 4.2.1.74
   H2O + trans-hex-2-enoyl-CoA ⇌ (S)-3-hydroxyhexanoyl-CoA  (intracellular)
   Genes: Psesu_1994

16. (S)-hydroxyoctanoyl-CoA:NAD+ oxidoreductase (MNXR2902_i), EC 1.1.1.211, 1.1.1.35
   H(+) + NADH(2-) + 3-oxooctanoyl-CoA ⇌ (S)-3-hydroxyoctanoyl-CoA + NAD(+)  (intracellular)
   Genes: Psesu_1392 or Psesu_1994

17. (S)-Hydroxyoctanoyl-CoA hydro-lyase (MNXR1867_i), EC 4.2.1.17, 4.2.1.74
   H2O + trans-oct-2-enoyl-CoA ⇌ (S)-3-hydroxyoctanoyl-CoA  (intracellular)
   Genes: Psesu_1994

18. (S)-hydroxydecanoyl-CoA:NAD+ oxidoreductase (MNXR2903_i), EC 1.1.1.211, 1.1.1.35
   H(+) + NADH(2-) + 3-oxodecanoyl-CoA ⇌ (S)-3-hydroxydecanoyl-CoA + NAD(+)  (intracellular)
   Genes: Psesu_1392 or Psesu_1994

19. (S)-Hydroxydecanoyl-CoA hydro-lyase (MNXR1868_i), EC 4.2.1.17, 4.2.1.74
   H2O + trans-dec-2-enoyl-CoA ⇌ (S)-3-hydroxydecanoyl-CoA  (intracellular)
   Genes: Psesu_1994

20. (S)-3-hydroxydodecanoyl-CoA:NAD+ oxidoreductase (MNXR2904_i), EC 1.1.1.211, 1.1.1.35
   H(+) + NADH(2-) + 3-oxolauroyl-CoA ⇌ (S)-3-hydroxylauroyl-CoA + NAD(+)  (intracellular)
   Genes: Psesu_1392 or Psesu_1994

21. (S)-3-Hydroxydodecanoyl-CoA hydro-lyase (MNXR1869_i), EC 4.2.1.17, 4.2.1.74
   H2O + trans-dodec-2-enoyl-CoA(4-) ⇌ (S)-3-hydroxylauroyl-CoA  (intracellular)
   Genes: Psesu_1994

22. (S)-3-Hydroxytetradecanoyl-CoA:NAD+ oxidoreductase (MNXR2905_i), EC 1.1.1.211, 1.1.1.35
   H(+) + NADH(2-) + 3-oxotetradecanoyl-CoA ⇌ (S)-3-hydroxytetradecanoyl-CoA + NAD(+)  (intracellular)
   Genes: Psesu_1392 or Psesu_1994

23. (S)-3-Hydroxytetradecanoyl-CoA hydro-lyase (MNXR1870_i), EC 4.2.1.17, 4.2.1.74
   H2O + trans-tetradec-2-enoyl-CoA ⇌ (S)-3-hydroxytetradecanoyl-CoA  (intracellular)
   Genes: Psesu_1994

24. (S)-3-Hydroxyhexadecanoyl-CoA:NAD+ oxidoreductase (MNXR2906_i), EC 1.1.1.211, 1.1.1.35
   H(+) + NADH(2-) + 3-oxopalmitoyl-CoA(4-) ⇌ NAD(+) + (S)-3-hydroxypalmitoyl-CoA  (intracellular)
   Genes: Psesu_1392 or Psesu_1994

25. (S)-3-Hydroxyhexadecanoyl-CoA hydro-lyase (MNXR1871_i), EC 4.2.1.17, 4.2.1.74
   H2O + (E)-hexadec-2-enoyl-CoA ⇌ (S)-3-hydroxypalmitoyl-CoA  (intracellular)
   Genes: Psesu_1994